Lactobacillus rhamnosus strain ASCC 290 (Tjmoutinho/Lactobacillus): Reactions with no subsystem (part 1 of 2)
Organism: Lacticaseibacillus rhamnosus
296 reactions and 219 genes.

- H2O + N-Acyl-L-aspartate ⇌ L-Aspartate + Carboxylic acid in the cytosol. N-Acyl-L-aspartate amidohydrolase (EC 3.5.1.15), encoded by 47715_._129_._peg_._2508.
- H2O + gly-asp-L ⇌ Glycine + L-Aspartate in the cytosol. aminopeptidase (EC 3.4.13.18), encoded by 47715_._129_._peg_._864 or (47715_._129_._peg_._1425 or 47715_._129_._peg_._145).
- H2O + Gly-Phe ⇌ Glycine + L-Phenylalanine in the cytosol. Gly-Phe aminopeptidase (EC 3.4.11.2), encoded by 47715_._129_._peg_._864 or (47715_._129_._peg_._1425 or 47715_._129_._peg_._145).
- H2O + L-alanylglycine ⇌ Glycine + L-Alanine in the cytosol. aminopeptidase (EC 3.4.13.18), encoded by 47715_._129_._peg_._864 or (47715_._129_._peg_._1425 or 47715_._129_._peg_._145).
- H2O + Gly-Tyr ⇌ Glycine + L-Tyrosine in the cytosol. Gly-Try aminopeptidase (EC 3.4.11.2), encoded by 47715_._129_._peg_._864 or (47715_._129_._peg_._1425 or 47715_._129_._peg_._145).
- H2O + Gly-Gln ⇌ Glycine + L-Glutamine in the cytosol. aminopeptidase (EC 3.4.13.18), encoded by 47715_._129_._peg_._864 or (47715_._129_._peg_._1425 or 47715_._129_._peg_._145).
- H2O + Gly-Cys ⇌ Glycine + L-Cysteine in the cytosol. Gly-Cys aminopeptidase (EC 3.4.11.2), encoded by 47715_._129_._peg_._864 or (47715_._129_._peg_._1425 or 47715_._129_._peg_._145).
- H2O + gly-glu-L ⇌ L-Glutamate + Glycine in the cytosol. methionyl aminopeptidase, encoded by 47715_._129_._peg_._864 or (47715_._129_._peg_._1425 or 47715_._129_._peg_._145).
- ATP + L-Glutamate + 10-Formyltetrahydrofolate → ADP + Phosphate + H+ + 10-Formyl-THF-L-glutamate in the cytosol. 10-Formyltetrahydrofolate:L-glutamate ligase (ADP-forming) (EC 6.3.2.12, 6.3.2.17), encoded by 47715_._129_._peg_._1027 and 47715_._129_._peg_._1027.
- H2O + ala-L-glu-L ⇌ L-Glutamate + L-Alanine in the cytosol. methionyl aminopeptidase, encoded by 47715_._129_._peg_._864 or (47715_._129_._peg_._1425 or 47715_._129_._peg_._145).
- 2-Oxoglutarate + 4-Hydroxy-L-glutamate ⇌ L-Glutamate + 4-Hydroxy-2-oxoglutarate in the cytosol. 4-Hydroxy-L-glutamate:2-oxoglutarate aminotransferase (EC 2.6.1.23), encoded by 47715_._129_._peg_._1258 or 47715_._129_._peg_._144.
- ATP + L-Glutamate + H+ ⇌ ADP + L-Glutamyl 1-phosphate in the cytosol. ATP:L-glutamate 1-phosphotransferase (EC 2.7.2.13), encoded by 47715_._129_._peg_._725.
- 41.2914 ATP + 0.00793966 NAD + 0.00793966 NADP + 0.00793966 CoA + 0.00793966 FAD + 0.00793966 Pyridoxal phosphate + 0.00793966 S-Adenosyl-L-methionine + 0.261005 L-Glutamate + 0.00793966 Heme + 0.00793966 Mn2+ + 0.409331 Glycine + 0.00793966 Zn2+ + 0.267561 L-Alanine + 0.0424026 GTP + 0.323695 L-Lysine + 0.148326 L-Aspartate + 0.00793966 GSH + 0.00793966 Sulfate + 0.193398 L-Arginine + 0.0261242 CTP + 0.261005 L-Glutamine + 0.216753 L-Serine + 0.00793966 TPP + 0.00793966 Cu2+ + 0.113498 L-Methionine + 0.0282247 UTP + 0.00793966 Ca2+ + 0.0544956 L-Tryptophan + 0.176189 L-Phenylalanine + 41.257 H+ + 0.11104 L-Tyrosine + 0.056954 L-Cysteine + 0.00793966 Tetrahydrofolate + 0.00793966 Cl- + 0.34746 L-Leucine + 0.0143267 dATP + 0.00793966 Putrescine + 0.0819482 L-Histidine + 0.161028 L-Proline + 0.148326 L-Asparagine + 0.00793966 Co2+ + 0.307716 L-Valine + 0.186842 L-Threonine + 0.00793966 Calomide + 0.00793966 10-Formyltetrahydrofolate + 0.00793966 K+ + 0.00793966 Riboflavin + 0.0125476 dGTP + 0.00793966 Mg + 0.00793966 Spermidine + 0.270429 L-Isoleucine + 0.00793966 5-Methyltetrahydrofolate + 0.0125476 dCTP + 0.0143267 TTP + 0.00793966 Siroheme + 0.00180606 Bactoprenyl diphosphate + 0.00793966 Fe2+ + 0.00793966 fe3 + 0.00180606 tcam + 0.00793966 ACP + 0.00793966 2-Demethylmenaquinone 8 + 0.00793966 Menaquinone 8 + 0.00858713 phosphatidylethanolamine dioctadecanoyl + 0.00858713 Phosphatidylglycerol dioctadecanoyl + 0.00793966 Ubiquinone-8 + 0.00180606 Peptidoglycan polymer (n subunits) + 0.00180606 glycerol teichoic acid (n=45), linked, unsubstituted + 0.00180606 glycerol teichoic acid (n=45), linked, D-ala substituted + 0.00180606 glycerol teichoic acid (n=45), linked, glucose substituted + 0.00858713 Diisoheptadecanoylphosphatidylethanolamine + 0.00858713 Dianteisoheptadecanoylphosphatidylethanolamine + 0.00858713 Diisoheptadecanoylphosphatidylglycerol + 0.00858713 Dianteisoheptadecanoylphosphatidylglycerol + 0.00180606 Stearoyllipoteichoic acid (n=24), linked, unsubstituted + 0.00180606 Isoheptadecanoyllipoteichoic acid (n=24), linked, unsubstituted + 0.00180606 Anteisoheptadecanoyllipoteichoic acid (n=24), linked, unsubstituted + 0.00180606 Stearoyllipoteichoic acid (n=24), linked, glucose substituted + 0.00180606 Isoheptadecanoyllipoteichoic acid (n=24), linked, glucose substituted + 0.00180606 Anteisoheptadecanoyllipoteichoic acid (n=24), linked, glucose substituted + 0.00180606 Stearoyllipoteichoic acid (n=24), linked, N-acetyl-D-glucosamine + 0.00180606 Isoheptadecanoyllipoteichoic acid (n=24), linked, N-acetyl-D-glucosamine + 0.00180606 Anteisoheptadecanoyllipoteichoic acid (n=24), linked, N-acetyl-D-glucosamine + 0.00180606 Stearoyllipoteichoic acid (n=24), linked, D-alanine substituted + 0.00180606 Isoheptadecanoyllipoteichoic acid (n=24), linked, D-alanine substituted + 0.00180606 Anteisoheptadecanoyllipoteichoic acid (n=24), linked, D-alanine substituted + 0.00858713 Stearoylcardiolipin (B. subtilis) + 0.00858713 Isoheptadecanoylcardiolipin (B. subtilis) + 0.00858713 Anteisoheptadecanoylcardiolipin (B. subtilis) + Protein biosynthesis + DNA replication + RNA transcription → 45.354 H2O + 41.257 ADP + 41.2491 Phosphate + 0.184895 PPi + 0.00793966 Dimethylbenzimidazole + 0.00793966 Cobinamide + Biomass + 0.00793966 apo-ACP + 0.00722423 Peptidoglycan polymer (n-1 subunits) in the cytosol. GramPositiveBiomass auto biomass, no gene assigned.
- Undecaprenyl-diphospho-N-acetylmuramoyl--N-acetylglucosamine-L-ala-D-glu-meso-2-6-diaminopimeloyl-D-ala-D-ala + Peptidoglycan polymer (n-1 subunits) ⇌ Bactoprenyl diphosphate + Peptidoglycan polymer (n subunits) in the cytosol. Peptidoglycan subunit synthesis, encoded by 47715_._129_._peg_._1253 or 47715_._129_._peg_._1519 or 47715_._129_._peg_._589.
- Prenol-45n teichoic acid-alanine substituted + Peptidoglycan polymer (n-1 subunits) → H+ + Undecaprenylphosphate + glycerol teichoic acid (n=45), linked, D-ala substituted in the cytosol. Teichoic acid (D-alanine substituted) export (EC 3.6.3.40), no gene assigned.
- Prenol-45n teichoic acid-glucose substituted + Peptidoglycan polymer (n-1 subunits) → H+ + Undecaprenylphosphate + glycerol teichoic acid (n=45), linked, glucose substituted in the cytosol. Teichoic acid (glucose substituted) export (EC 3.6.3.40), no gene assigned.
- Prenol-45n teichoic acid + Peptidoglycan polymer (n-1 subunits) → H+ + Undecaprenylphosphate + glycerol teichoic acid (n=45), linked, unsubstituted in the cytosol. Teichoic acid (unsubstituted) export (EC 3.6.3.40), no gene assigned.
- H2O + ala-L-Thr-L ⇌ L-Alanine + L-Threonine in the cytosol. methionyl aminopeptidase, encoded by 47715_._129_._peg_._864 or (47715_._129_._peg_._1425 or 47715_._129_._peg_._145).
- H2O + Ala-Gln ⇌ L-Alanine + L-Glutamine in the cytosol. aminopeptidase (EC 3.4.13.18), encoded by 47715_._129_._peg_._864 or (47715_._129_._peg_._1425 or 47715_._129_._peg_._145).
- H2O + ala-L-asp-L ⇌ L-Alanine + L-Aspartate in the cytosol. aminopeptidase (EC 3.4.13.18), encoded by 47715_._129_._peg_._864 or (47715_._129_._peg_._1425 or 47715_._129_._peg_._145).
- H2O + Ala-His ⇌ L-Alanine + L-Histidine in the cytosol. aminopeptidase (EC 3.4.13.18), encoded by 47715_._129_._peg_._864 or (47715_._129_._peg_._1425 or 47715_._129_._peg_._145).
- H2O + H+ + met-L-ala-L ⇌ L-Alanine + L-Methionine in the cytosol. methionyl aminopeptidase, encoded by 47715_._129_._peg_._864 or (47715_._129_._peg_._1425 or 47715_._129_._peg_._145).
- H2O + Gly-Met ⇌ Glycine + L-Methionine in the cytosol. aminopeptidase (EC 3.4.13.18), encoded by 47715_._129_._peg_._864 or (47715_._129_._peg_._1425 or 47715_._129_._peg_._145).
- H2O + Gly-Leu ⇌ Glycine + L-Leucine in the cytosol. Gly-Leu aminopeptidase (EC 3.4.11.2), encoded by 47715_._129_._peg_._864 or (47715_._129_._peg_._1425 or 47715_._129_._peg_._145).
- H2O + Glycodeoxycholate ⇌ Glycine + Deoxycholate in the cytosol. Glycodeoxycholate amidohydrolase (EC 3.5.1.24), encoded by 47715_._129_._peg_._889.
- H2O + gly-asn-L ⇌ Glycine + L-Asparagine in the cytosol. methionyl aminopeptidase, encoded by 47715_._129_._peg_._864 or (47715_._129_._peg_._1425 or 47715_._129_._peg_._145).
- H2O + Taurodeoxycholate ⇌ Taurine + Deoxycholate in the cytosol. Taurodeoxycholate amidohydrolase (EC 3.5.1.24), encoded by 47715_._129_._peg_._889.
- H2O + H+ + N(alpha)-Benzyloxycarbonyl-L-leucine ⇌ CO2 + L-Leucine + Phenylcarbinol in the cytosol. N(alpha)-Benzyloxycarbonyl-L-leucine urethanehydrolase (EC 3.5.1.64), encoded by 47715_._129_._peg_._1332.
- H2O + 2 NAD + L-Histidinol ⇌ 2 NADH + 3 H+ + L-Histidine in the cytosol. L-Histidinol:NAD+ oxidoreductase (EC 1.1.1.23), encoded by 47715_._129_._peg_._1208.
- ATP + L-Tyrosine + L-Cysteine + 1-deoxy-D-xylulose5-phosphate → H2O + CO2 + PPi + AMP + L-Alanine + 2 H+ + 4-Methyl-5--2-phosphoethyl-thiazole + 4-Hydroxy-benzylalcohol in the cytosol. thiazole phosphate synthesis, encoded by 47715_._129_._peg_._1065.
- H2O + O-Acylcarnitine ⇌ Carboxylic acid + H+ + Carnitine in the cytosol. O-Acylcarnitine acylhydrolase (EC 3.1.1.28), encoded by 47715_._129_._peg_._653.
- H2O + Acyl-CoA ⇌ CoA + Carboxylic acid + 2 H+ in the cytosol. Acyl-CoA hydrolase (EC 3.1.2.18, 3.1.2.19, 3.1.2.20), encoded by 47715_._129_._peg_._1724.
- 24 UDP-glucose + Palmitoyllipoteichoic acid (n=24), linked, unsubstituted ⇌ 24 UDP + Palmitoyllipoteichoic acid (n=24), linked, glucose substituted in the cytosol. palmitoyl-lipoteichoic acid synthesis (n=24), linked, glucose substituted (EC 2.4.1.52), encoded by 47715_._129_._peg_._1323 or 47715_._129_._peg_._1324 or 47715_._129_._peg_._141 or 47715_._129_._peg_._142 or 47715_._129_._peg_._2028 or 47715_._129_._peg_._2029.
- ATP + CoA + fa6 → PPi + AMP + fa6coa in the cytosol. FACOAL160(ISO) (EC 6.2.1.3), encoded by 47715_._129_._peg_._2189.
- CoA + 2 H+ + 14-methyl-pentadecanoyl-ACP ⇌ fa6coa + ACP in the cytosol. 14-methyl-pentadecanoyl-ACP:[acyl-carrier-protein] transferase (EC 2.3.1.0), encoded by 47715_._129_._peg_._1868.
- CoA + Myristoyl-ACP ⇌ Myristoyl-CoA + ACP in the cytosol. [Acyl-carrier-protein] acetyltransferase, encoded by 47715_._129_._peg_._1868.
- CoA + H+ + Octodecanoyl-ACP ⇌ strcoa + ACP in the cytosol. stearyl-ACP:[acyl-carrier-protein] transferase (EC 2.3.1.3), encoded by 47715_._129_._peg_._1868.
- CoA + 2 H+ + 13-methyl-tetra-decanoyl-ACP ⇌ fa3coa + ACP in the cytosol. 13-methyl-tetra-decanoyl-ACP:[acyl-carrier-protein] transferase (EC 2.3.1.0), encoded by 47715_._129_._peg_._1868.
- 2-Methylbutyryl-CoA + ACP ⇌ CoA + H+ + 2-methylbutyryl-ACP in the cytosol. 2-methylbutanoyl-CoA:[acyl-carrier-protein] transferase (EC 2.3.1.0), encoded by 47715_._129_._peg_._1868.
- Malonyl-acyl-carrierprotein- + 2-methylbutyryl-ACP → CO2 + ACP + 4-methyl-3-oxo-hexanoyl-ACP in the cytosol. 4-methyl-3-oxo-hexanoyl-ACP:malonyl-[acyl-carrier-protein] C-acyltransferase (decarboxylating) (EC 2.3.1.0), encoded by 47715_._129_._peg_._1866 and 47715_._129_._peg_._1871.
- Isobutyryl-CoA + ACP ⇌ CoA + H+ + isobutyryl-ACP in the cytosol. 2-methylpropionyl-CoA:[acyl-carrier-protein] transferase (EC 2.3.1.0), encoded by 47715_._129_._peg_._1868.
- Malonyl-acyl-carrierprotein- + isobutyryl-ACP → CO2 + ACP + 4-methyl-3-oxo-pentanoyl-ACP in the cytosol. 2-methylpropionyl-ACP:malonyl-[acyl-carrier-protein] C-acyltransferase (decarboxylating) (EC 2.3.1.0), encoded by 47715_._129_._peg_._1866 and 47715_._129_._peg_._1871.
- CoA + 2 H+ + 14-methyl-hexa-decanoyl-ACP ⇌ fa12coa + ACP in the cytosol. 14-methyl-hexa-decanoyl-ACP:[acyl-carrier-protein] transferase (EC 2.3.1.0), encoded by 47715_._129_._peg_._1868.
- fa12coa + 1-anteisoheptadecanoyl-sn-glycerol 3-phosphate → CoA + H+ + 1,2-dianteisoheptadecanoyl-sn-glycerol 3-phosphate in the cytosol. anteisoheptadecanoyl-1-acylglycerol-3-phosphate O-acyltransferase (EC 2.3.1.51), no gene assigned.
- ATP + 1,2-Dianteisoheptadecanoyl-sn-glycerol ⇌ ADP + 1,2-dianteisoheptadecanoyl-sn-glycerol 3-phosphate in the cytosol. anteisoheptadecanoyl-Diacylglycerol kinase (EC 2.7.1.107), encoded by 47715_._129_._peg_._1290.
- CTP + 1,2-dianteisoheptadecanoyl-sn-glycerol 3-phosphate ⇌ PPi + H+ + CDP-1,2-dianteisoheptadecanoylglycerol in the cytosol. anteisoheptadecanoyl-phosphatidate cytidylyltransferase (EC 2.7.7.41), encoded by 47715_._129_._peg_._1360.
- Glycerol-3-phosphate + CDP-1,2-dianteisoheptadecanoylglycerol ⇌ CMP + Dianteisoheptadecanoylphosphatidylglycerophosphate in the cytosol. anteisoheptadecanoyl-CDPdiacylglycerol:sn-glycerol-3-phosphate 3-phosphatidyltransferase (EC 2.7.8.5), encoded by 47715_._129_._peg_._669.
- H2O + Dianteisoheptadecanoylphosphatidylglycerophosphate → Phosphate + H+ + Dianteisoheptadecanoylphosphatidylglycerol in the cytosol. anteisoheptadecanoyl-Phosphatidylglycerophosphate phosphohydrolase (EC 3.1.3.27), no gene assigned.
- 2 Dianteisoheptadecanoylphosphatidylglycerol → Glycerol + Anteisoheptadecanoylcardiolipin (B. subtilis) in the cytosol. anteisoheptadecanoyl-cardiolipin synthase, no gene assigned.
- H2O + Glycerophosphoglycerol ⇌ H+ + Glycerol-3-phosphate + Glycerol in the cytosol. Glycerophosphodiester phosphodiesterase (Glycerophosphoglycerol) (EC 3.1.4.46), encoded by 47715_._129_._peg_._1526 or 47715_._129_._peg_._2510 or 47715_._129_._peg_._594.
- Glycerol-3-phosphate + CDP-1,2-diisopentadecanoylglycerol ⇌ CMP + Diisopentadecanoylphosphatidylglycerophosphate in the cytosol. isopentadecanoyl-CDPdiacylglycerol:sn-glycerol-3-phosphate 3-phosphatidyltransferase (EC 2.7.8.5), encoded by 47715_._129_._peg_._669.
- Glycerol-3-phosphate + CDP-1,2-dianteisopentadecanoylglycerol ⇌ CMP + Dianteisopentadecanoylphosphatidylglycerophosphate in the cytosol. anteisopentadecanoyl-CDPdiacylglycerol:sn-glycerol-3-phosphate 3-phosphatidyltransferase (EC 2.7.8.5), encoded by 47715_._129_._peg_._669.
- Glycerol-3-phosphate + CDP-1,2-dihexadecanoylglycerol ⇌ CMP + Phosphatidylglycerophosphate dihexadecanoyl in the cytosol. Phosphatidylglycerol synthase (n-C16:0) (EC 2.7.8.5), encoded by 47715_._129_._peg_._669.
- Glycerol-3-phosphate + CDP-1,2-dioctadec-11-enoylglycerol ⇌ CMP + Phosphatidylglycerophosphate dioctadec-11-enoyl in the cytosol. Phosphatidylglycerol synthase (n-C18:1) (EC 2.7.8.5), encoded by 47715_._129_._peg_._669.
- Glycerol-3-phosphate + CDP-1,2-diisohexadecanoylglycerol ⇌ CMP + Diisohexadecanoylphosphatidylglycerophosphate in the cytosol. isohexadecanoyl-CDPdiacylglycerol:sn-glycerol-3-phosphate 3-phosphatidyltransferase (EC 2.7.8.5), encoded by 47715_._129_._peg_._669.
- Glycerol-3-phosphate + Menaquinone 8 → Glycerone-phosphate + Menaquinol 8 in the cytosol. glycerol-3-phosphate dehydrogenase (menaquinone-8) (EC 1.1.99.5), encoded by 47715_._129_._peg_._436.
- Glycerol-3-phosphate + CDP-1,2-dioctadecanoylglycerol ⇌ CMP + Phosphatidylglycerophosphate dioctadecanoyl in the cytosol. Phosphatidylglycerol synthase (n-C18:0) (EC 2.7.8.5), encoded by 47715_._129_._peg_._669.
- Glycerol-3-phosphate + CDP-1,2-ditetradec-7-enoylglycerol ⇌ CMP + Phosphatidylglycerophosphate ditetradec-7-enoyl in the cytosol. Phosphatidylglycerol synthase (n-C14:1) (EC 2.7.8.5), encoded by 47715_._129_._peg_._669.
- Glycerol-3-phosphate + CDP-1,2-ditetradecanoylglycerol ⇌ CMP + Phosphatidylglycerophosphate ditetradecanoyl in the cytosol. Phosphatidylglycerol synthase (n-C14:0) (EC 2.7.8.5), encoded by 47715_._129_._peg_._669.
- Glycerol-3-phosphate + CDP-1,2-diisoheptadecanoylglycerol ⇌ CMP + Diisoheptadecanoylphosphatidylglycerophosphate in the cytosol. isoheptadecanoyl-CDPdiacylglycerol:sn-glycerol-3-phosphate 3-phosphatidyltransferase (EC 2.7.8.5), encoded by 47715_._129_._peg_._669.
- H2O + Diisoheptadecanoylphosphatidylglycerophosphate → Phosphate + H+ + Diisoheptadecanoylphosphatidylglycerol in the cytosol. isoheptadecanoyl-Phosphatidylglycerophosphate phosphohydrolase (EC 3.1.3.27), no gene assigned.
- 2 Diisoheptadecanoylphosphatidylglycerol → Glycerol + Isoheptadecanoylcardiolipin (B. subtilis) in the cytosol. isoheptadecanoyl-cardiolipin synthase, no gene assigned.
- Glycerol-3-phosphate + CDP-1,2-diisotetradecanoylglycerol ⇌ CMP + Diisotetradecanoylphosphatidylglycerophosphate in the cytosol. isotetradecanoyl-CDPdiacylglycerol:sn-glycerol-3-phosphate 3-phosphatidyltransferase (EC 2.7.8.5), encoded by 47715_._129_._peg_._669.
- Glycerol-3-phosphate + CDP-1,2-didodecanoylglycerol ⇌ CMP + Phosphatidylglycerophosphate didodecanoyl in the cytosol. Phosphatidylglycerol synthase (n-C12:0) (EC 2.7.8.5), encoded by 47715_._129_._peg_._669.
- Glycerol-3-phosphate + CDP-1,2-dihexadec-9-enoylglycerol ⇌ CMP + Phosphatidylglycerophosphate dihexadec-9-enoyl in the cytosol. Phosphatidylglycerol synthase (n-C16:1) (EC 2.7.8.5), encoded by 47715_._129_._peg_._669.
- 2 H+ + Glycerol-3-phosphate + ocdca → H2O + 2-octadecanoyl-sn-glycerol 3-phosphate in the cytosol. Lysophospholipase L2 (2-acylglycerophosphotidate, n-C18:0) (EC 3.1.1.5), no gene assigned.
- H+ + ocdca + 2-octadecanoyl-sn-glycerol 3-phosphate → H2O + 1,2-dioctadecanoyl-sn-glycerol 3-phosphate in the cytosol. Phospholipase A1 (phosphatidate, n-C18:0) (periplasm) (EC 3.1.1.32), no gene assigned.
- CTP + 1,2-dioctadecanoyl-sn-glycerol 3-phosphate ⇌ PPi + H+ + CDP-1,2-dioctadecanoylglycerol in the cytosol. CDP-diacylglycerol synthetase (n-C18:0) (EC 2.7.7.41), encoded by 47715_._129_._peg_._1360.
- ATP + 1,2-Diacyl-sn-glycerol dioctadecanoyl ⇌ ADP + 1,2-dioctadecanoyl-sn-glycerol 3-phosphate in the cytosol. diacylglycerol kinase (n-C18:0) (EC 2.7.1.107), encoded by 47715_._129_._peg_._1290.
- Glycerol-3-phosphate + fa11coa → CoA + 1-isoheptadecanoyl-sn-glycerol 3-phosphate in the cytosol. isoheptadecanoyl-glycerol-3-phosphate O-acyltransferase (EC 2.3.1.15), no gene assigned.
- fa11coa + 1-isoheptadecanoyl-sn-glycerol 3-phosphate → CoA + H+ + 1,2-diisoheptadecanoyl-sn-glycerol 3-phosphate in the cytosol. isoheptadecanoyl-1-acylglycerol-3-phosphate O-acyltransferase (EC 2.3.1.51), no gene assigned.
- ATP + 1,2-Diisoheptadecanoyl-sn-glycerol ⇌ ADP + 1,2-diisoheptadecanoyl-sn-glycerol 3-phosphate in the cytosol. isoheptadecanoyl-Diacylglycerol kinase (EC 2.7.1.107), encoded by 47715_._129_._peg_._1290.
- CTP + 1,2-diisoheptadecanoyl-sn-glycerol 3-phosphate ⇌ PPi + H+ + CDP-1,2-diisoheptadecanoylglycerol in the cytosol. isoheptadecanoyl-phosphatidate cytidylyltransferase (EC 2.7.7.41), encoded by 47715_._129_._peg_._1360.
- L-Serine + CDP-1,2-diisoheptadecanoylglycerol → CMP + 2 H+ + Diisoheptadecanoylphosphatidylserine in the cytosol. isoheptadecanoyl-CDPdiacylglycerol-serine O-phosphatidyltransferase (EC 2.7.8.8), no gene assigned.
- 2 H+ + Diisoheptadecanoylphosphatidylserine → CO2 + Diisoheptadecanoylphosphatidylethanolamine in the cytosol. isoheptadecanoyl-phosphatidylserine decarboxylase (EC 4.1.1.65), no gene assigned.
- Glycerol-3-phosphate + fa12coa → CoA + 1-anteisoheptadecanoyl-sn-glycerol 3-phosphate in the cytosol. anteisoheptadecanoyl-glycerol-3-phosphate O-acyltransferase (EC 2.3.1.15), no gene assigned.
- L-Serine + CDP-1,2-dianteisoheptadecanoylglycerol → CMP + 2 H+ + Dianteisoheptadecanoylphosphatidylserine in the cytosol. anteisoheptadecanoyl-CDPdiacylglycerol-serine O-phosphatidyltransferase (EC 2.7.8.8), no gene assigned.
- 2 H+ + Dianteisoheptadecanoylphosphatidylserine → CO2 + Dianteisoheptadecanoylphosphatidylethanolamine in the cytosol. anteisoheptadecanoyl-phosphatidylserine decarboxylase (EC 4.1.1.65), no gene assigned.
- CoA + 2 H+ + 12-methyl-tetra-decanoyl-ACP ⇌ fa4coa + ACP in the cytosol. 12-methyl-tetra-decanoyl-ACP:[acyl-carrier-protein] transferase (EC 2.3.1.0), encoded by 47715_._129_._peg_._1868.
- CoA + 2 H+ + 12-methyl-tridecanoyl-ACP ⇌ fa1coa + ACP in the cytosol. 12-methyl-tridecanoyl-ACP:[acyl-carrier-protein] transferase (EC 2.3.1.0), encoded by 47715_._129_._peg_._1868.
- CoA + 2 H+ + 15-methyl-hexa-decanoyl-ACP ⇌ fa11coa + ACP in the cytosol. 15-methyl-hexa-decanoyl-ACP:[acyl-carrier-protein] transferase (EC 2.3.1.0), encoded by 47715_._129_._peg_._1868.
- Isovaleryl-CoA + ACP ⇌ CoA + H+ + isovaleryl-ACP in the cytosol. 3-methylbutanoyl-CoA:[acyl-carrier-protein] transferase (EC 2.3.1.0), encoded by 47715_._129_._peg_._1868.
- Malonyl-acyl-carrierprotein- + isovaleryl-ACP → CO2 + ACP + 5-methyl-3-oxo-hexanoyl-ACP in the cytosol. 3-methylbutanoyl-ACP:malonyl-[acyl-carrier-protein] C-acyltransferase (decarboxylating) (EC 2.3.1.0), encoded by 47715_._129_._peg_._1866 and 47715_._129_._peg_._1871.
- NADPH + H+ + 5-methyl-3-oxo-hexanoyl-ACP → NADP + 5-methyl-3-hydroxy-hexanoyl-ACP in the cytosol. 5-methyl-3-oxo-hexanoyl-ACP:NADP+ oxidoreductase (EC 1.1.1.0), no gene assigned.
- 5-methyl-3-hydroxy-hexanoyl-ACP → H2O + 5-methyl-trans-hex-2-enoyl-ACP in the cytosol. 5-methyl-3-hydroxy-hexanoyl-ACP hydro-lyase (EC 4.2.1.0), no gene assigned.
- NADH + H+ + 5-methyl-trans-hex-2-enoyl-ACP → NAD + 5-methyl-hexanoyl-ACP in the cytosol. 5-methyl-trans-hex-2-enoyl-ACP:NAD+ oxidoreductase (A-specific) (EC 1.3.1.0), no gene assigned.
- Malonyl-acyl-carrierprotein- + 5-methyl-hexanoyl-ACP → CO2 + ACP + 7-methyl-3-oxo-octanoyl-ACP in the cytosol. 5-methyl-hexanoyl-ACP:malonyl-[acyl-carrier-protein] C-acyltransferase (decarboxylating) (EC 2.3.1.0), encoded by 47715_._129_._peg_._1866 and 47715_._129_._peg_._1871.
- NADPH + H+ + 7-methyl-3-oxo-octanoyl-ACP → NADP + 7-methyl-3-hydroxy-octanoyl-ACP in the cytosol. 7-methyl-3-oxo-octanoyl-ACP:NADP+ oxidoreductase (EC 1.1.1.0), no gene assigned.
- 7-methyl-3-hydroxy-octanoyl-ACP → H2O + 7-methyl-trans-oct-2-enoyl-ACP in the cytosol. 7-methyl-3-hydroxy-octanoyl-ACP hydro-lyase (EC 4.2.1.0), no gene assigned.
- NADH + H+ + 7-methyl-trans-oct-2-enoyl-ACP → NAD + 7-methyl-octanoyl-ACP in the cytosol. 7-methyl-trans-oct-2-enoyl-ACP:NAD+ oxidoreductase (A-specific) (EC 1.3.1.0), no gene assigned.
- Malonyl-acyl-carrierprotein- + 7-methyl-octanoyl-ACP → CO2 + ACP + 9-methyl-3-oxo-decanoyl-ACP in the cytosol. 7-methyl-octanoyl-ACP:malonyl-[acyl-carrier-protein] C-acyltransferase (decarboxylating) (EC 2.3.1.0), encoded by 47715_._129_._peg_._1866 and 47715_._129_._peg_._1871.
- NADPH + H+ + 9-methyl-3-oxo-decanoyl-ACP → NADP + 9-methyl-3-hydroxy-decanoyl-ACP in the cytosol. 9-methyl-3-oxo-decanoyl-ACP:NADP+ oxidoreductase (EC 1.1.1.0), no gene assigned.
- 9-methyl-3-hydroxy-decanoyl-ACP → H2O + 9-methyl-trans-dec-2-enoyl-ACP in the cytosol. 9-methyl-3-hydroxy-decanoyl-ACP hydro-lyase (EC 4.2.1.0), no gene assigned.
- NADH + H+ + 9-methyl-trans-dec-2-enoyl-ACP → NAD + 9-methyl-decanoyl-ACP in the cytosol. 9-methyl-trans-dec-2-enoyl-ACP:NAD+ oxidoreductase (A-specific) (EC 1.3.1.0), no gene assigned.
- Malonyl-acyl-carrierprotein- + 9-methyl-decanoyl-ACP → CO2 + ACP + 11-methyl-3-oxo-dodecanoyl-ACP in the cytosol. 9-methyl-decanoyl-ACP:malonyl-[acyl-carrier-protein] C-acyltransferase (decarboxylating) (EC 2.3.1.0), encoded by 47715_._129_._peg_._1866 and 47715_._129_._peg_._1871.
- NADPH + H+ + 11-methyl-3-oxo-dodecanoyl-ACP → NADP + 11-methyl-3-hydroxy-dodecanoyl-ACP in the cytosol. 11-methyl-3-oxo-dodecanoyl-ACP:NADP+ oxidoreductase (EC 1.1.1.0), no gene assigned.
- 11-methyl-3-hydroxy-dodecanoyl-ACP → H2O + 11-methyl-trans-dodec-2-enoyl-ACP in the cytosol. 11-methyl-3-hydroxy-dodecanoyl-ACP hydro-lyase (EC 4.2.1.0), no gene assigned.
- NADH + H+ + 11-methyl-trans-dodec-2-enoyl-ACP → NAD + 11-methyl-dodecanoyl-ACP in the cytosol. 11-methyl-trans-dodec-2-enoyl-ACP:NAD+ oxidoreductase (A-specific) (EC 1.3.1.0), no gene assigned.
- Malonyl-acyl-carrierprotein- + 11-methyl-dodecanoyl-ACP → CO2 + ACP + 13-methyl-3-oxo-tetra-decanoyl-ACP in the cytosol. 11-methyl-dodecanoyl-ACP:malonyl-[acyl-carrier-protein] C-acyltransferase (decarboxylating) (EC 2.3.1.0), encoded by 47715_._129_._peg_._1866 and 47715_._129_._peg_._1871.
- NADPH + H+ + 13-methyl-3-oxo-tetra-decanoyl-ACP → NADP + 13-methyl-3-hydroxy-tetra-decanoyl-ACP in the cytosol. 13-methyl-3-oxo-tetra-decanoyl-ACP:NADP+ oxidoreductase (EC 1.1.1.0), no gene assigned.
- 13-methyl-3-hydroxy-tetra-decanoyl-ACP → H2O + 13-methyl-trans-tetra-dec-2-enoyl-ACP in the cytosol. 13-methyl-3-hydroxy-tetra-decanoyl-ACP hydro-lyase (EC 4.2.1.0), no gene assigned.
- NADPH + H+ + 13-methyl-trans-tetra-dec-2-enoyl-ACP → NADP + 13-methyl-tetra-decanoyl-ACP in the cytosol. 13-methyl-trans-tetra-dec-2-enoyl-ACP:NADP+ oxidoreductase (A-specific) (EC 1.3.1.0), no gene assigned.
- Malonyl-acyl-carrierprotein- + 13-methyl-tetra-decanoyl-ACP → CO2 + ACP + 15-methyl-3-oxo-hexa-decanoyl-ACP in the cytosol. 13-methyl-tetra-decanoyl-ACP:malonyl-[acyl-carrier-protein] C-acyltransferase (decarboxylating) (EC 2.3.1.0), encoded by 47715_._129_._peg_._1866 and 47715_._129_._peg_._1871.
- NADPH + H+ + 15-methyl-3-oxo-hexa-decanoyl-ACP → NADP + 15-methyl-3-hydroxy-hexa-decanoyl-ACP in the cytosol. 15-methyl-3-oxo-hexa-decanoyl-ACP:NADP+ oxidoreductase (EC 1.1.1.0), no gene assigned.
- 15-methyl-3-hydroxy-hexa-decanoyl-ACP → H2O + 15-methyl-trans-hexa-dec-2-enoyl-ACP in the cytosol. 15-methyl-3-hydroxy-hexa-decanoyl-ACP hydro-lyase (EC 4.2.1.0), no gene assigned.
- NADPH + H+ + 15-methyl-trans-hexa-dec-2-enoyl-ACP → NADP + 15-methyl-hexa-decanoyl-ACP in the cytosol. 15-methyl-trans-hexa-dec-2-enoyl-ACP:NADP+ oxidoreductase (A-specific) (EC 1.3.1.0), no gene assigned.
- NADPH + H+ + 4-methyl-3-oxo-hexanoyl-ACP → NADP + 4-methyl-3-hydroxy-hexanoyl-ACP in the cytosol. 4-methyl-3-oxo-hexanoyl-ACP:NADP+ oxidoreductase (EC 1.1.1.0), no gene assigned.
- 4-methyl-3-hydroxy-hexanoyl-ACP → H2O + 4-methyl-trans-hex-2-enoyl-ACP in the cytosol. 4-methyl-3-hydroxy-hexanoyl-ACP hydro-lyase (EC 4.2.1.0), no gene assigned.
- NADH + H+ + 4-methyl-trans-hex-2-enoyl-ACP → NAD + 4-methyl-hexanoyl-ACP in the cytosol. 4-methyl-trans-hex-2-enoyl-ACP:NAD+ oxidoreductase (A-specific) (EC 1.3.1.0), no gene assigned.
- Malonyl-acyl-carrierprotein- + 4-methyl-hexanoyl-ACP → CO2 + ACP + 6-methyl-3-oxo-octanoyl-ACP in the cytosol. 4-methyl-hexanoyl-ACP:malonyl-[acyl-carrier-protein] C-acyltransferase (decarboxylating) (EC 2.3.1.0), encoded by 47715_._129_._peg_._1866 and 47715_._129_._peg_._1871.
- NADPH + H+ + 6-methyl-3-oxo-octanoyl-ACP → NADP + 6-methyl-3-hydroxy-octanoyl-ACP in the cytosol. 6-methyl-3-oxo-octanoyl-ACP:NADP+ oxidoreductase (EC 1.1.1.0), no gene assigned.
- 6-methyl-3-hydroxy-octanoyl-ACP → H2O + 6-methyl-trans-oct-2-enoyl-ACP in the cytosol. 6-methyl-3-hydroxy-octanoyl-ACP hydro-lyase (EC 4.2.1.0), no gene assigned.
- NADH + H+ + 6-methyl-trans-oct-2-enoyl-ACP → NAD + 6-methyl-octanoyl-ACP in the cytosol. 6-methyl-trans-oct-2-enoyl-ACP:NAD+ oxidoreductase (A-specific) (EC 1.3.1.0), no gene assigned.
- Malonyl-acyl-carrierprotein- + 6-methyl-octanoyl-ACP → CO2 + ACP + 8-methyl-3-oxo-decanoyl-ACP in the cytosol. 6-methyl-octanoyl-ACP:malonyl-[acyl-carrier-protein] C-acyltransferase (decarboxylating) (EC 2.3.1.0), encoded by 47715_._129_._peg_._1866 and 47715_._129_._peg_._1871.
- NADPH + H+ + 8-methyl-3-oxo-decanoyl-ACP → NADP + 8-methyl-3-hydroxy-decanoyl-ACP in the cytosol. 8-methyl-3-oxo-decanoyl-ACP:NADP+ oxidoreductase (EC 1.1.1.0), no gene assigned.
- 8-methyl-3-hydroxy-decanoyl-ACP → H2O + 8-methyl-trans-dec-2-enoyl-ACP in the cytosol. 8-methyl-3-hydroxy-decanoyl-ACP hydro-lyase (EC 4.2.1.0), no gene assigned.
- NADH + H+ + 8-methyl-trans-dec-2-enoyl-ACP → NAD + 8-methyl-decanoyl-ACP in the cytosol. 8-methyl-trans-dec-2-enoyl-ACP:NAD+ oxidoreductase (A-specific) (EC 1.3.1.0), no gene assigned.
- Malonyl-acyl-carrierprotein- + 8-methyl-decanoyl-ACP → CO2 + ACP + 10-methyl-3-oxo-dodecanoyl-ACP in the cytosol. 8-methyl-decanoyl-ACP:malonyl-[acyl-carrier-protein] C-acyltransferase (decarboxylating) (EC 2.3.1.0), encoded by 47715_._129_._peg_._1866 and 47715_._129_._peg_._1871.
- NADPH + H+ + 10-methyl-3-oxo-dodecanoyl-ACP → NADP + 10-methyl-3-hydroxy-dodecanoyl-ACP in the cytosol. 10-methyl-3-oxo-dodecanoyl-ACP:NADP+ oxidoreductase (EC 1.1.1.0), no gene assigned.
- 10-methyl-3-hydroxy-dodecanoyl-ACP → H2O + 10-methyl-trans-dodec-2-enoyl-ACP in the cytosol. 10-methyl-3-hydroxy-dodecanoyl-ACP hydro-lyase (EC 4.2.1.0), no gene assigned.
- NADPH + H+ + 10-methyl-trans-dodec-2-enoyl-ACP → NADP + 10-methyl-dodecanoyl-ACP in the cytosol. 10-methyl-trans-dodec-2-enoyl-ACP:NADP+ oxidoreductase (A-specific) (EC 1.3.1.0), no gene assigned.
- Malonyl-acyl-carrierprotein- + 10-methyl-dodecanoyl-ACP → CO2 + ACP + 12-methyl-3-oxo-tetra-decanoyl-ACP in the cytosol. 10-methyl-dodecanoyl-ACP:malonyl-[acyl-carrier-protein] C-acyltransferase (decarboxylating) (EC 2.3.1.0), encoded by 47715_._129_._peg_._1866 and 47715_._129_._peg_._1871.
- NADPH + H+ + 12-methyl-3-oxo-tetra-decanoyl-ACP → NADP + 12-methyl-3-hydroxy-tetra-decanoyl-ACP in the cytosol. 12-methyl-3-oxo-tetra-decanoyl-ACP:NADP+ oxidoreductase (EC 1.1.1.0), no gene assigned.
- 12-methyl-3-hydroxy-tetra-decanoyl-ACP → H2O + 12-methyl-trans-tetra-dec-2-enoyl-ACP in the cytosol. 12-methyl-3-hydroxy-tetra-decanoyl-ACP hydro-lyase (EC 4.2.1.0), no gene assigned.
- NADPH + H+ + 12-methyl-trans-tetra-dec-2-enoyl-ACP → NADP + 12-methyl-tetra-decanoyl-ACP in the cytosol. 12-methyl-trans-tetra-dec-2-enoyl-ACP:NADP+ oxidoreductase (A-specific) (EC 1.3.1.0), no gene assigned.
- Malonyl-acyl-carrierprotein- + 12-methyl-tetra-decanoyl-ACP → CO2 + ACP + 14-methyl-3-oxo-hexa-decanoyl-ACP in the cytosol. 12-methyl-tetra-decanoyl-ACP:malonyl-[acyl-carrier-protein] C-acyltransferase (decarboxylating) (EC 2.3.1.0), encoded by 47715_._129_._peg_._1866 and 47715_._129_._peg_._1871.
- NADPH + H+ + 14-methyl-3-oxo-hexa-decanoyl-ACP → NADP + 14-methyl-3-hydroxy-hexa-decanoyl-ACP in the cytosol. 14-methyl-3-oxo-hexa-decanoyl-ACP:NADP+ oxidoreductase (EC 1.1.1.0), no gene assigned.
- 14-methyl-3-hydroxy-hexa-decanoyl-ACP → H2O + 14-methyl-trans-hexa-dec-2-enoyl-ACP in the cytosol. 14-methyl-3-hydroxy-hexa-decanoyl-ACP hydro-lyase (EC 4.2.1.0), no gene assigned.
- NADPH + H+ + 14-methyl-trans-hexa-dec-2-enoyl-ACP → NADP + 14-methyl-hexa-decanoyl-ACP in the cytosol. 14-methyl-trans-hexa-dec-2-enoyl-ACP:NADP+ oxidoreductase (A-specific) (EC 1.3.1.0), no gene assigned.
- → DNA replication in the cytosol. DNA replication, encoded by (47715_._129_._peg_._2687 or 47715_._129_._peg_._2692 or 47715_._129_._peg_._2694) and 47715_._129_._peg_._1099 and 47715_._129_._peg_._1134 and 47715_._129_._peg_._1141 and 47715_._129_._peg_._1142 and 47715_._129_._peg_._1152 and 47715_._129_._peg_._1176 and 47715_._129_._peg_._1184 and 47715_._129_._peg_._1185 and 47715_._129_._peg_._1388 and 47715_._129_._peg_._1409 and 47715_._129_._peg_._1488 and 47715_._129_._peg_._2003 and 47715_._129_._peg_._2009 and 47715_._129_._peg_._2680 and 47715_._129_._peg_._2681 and 47715_._129_._peg_._2685 and 47715_._129_._peg_._2686 and 47715_._129_._peg_._831.
- ATP + Guanidinoethyl methyl phosphate ⇌ ADP + H+ + N'-Phosphoguanidinoethyl methyl phosphate in the cytosol. ATP:guanidinoethyyl-methyl-phosphate phosphotransferase (EC 2.7.3.7), encoded by 47715_._129_._peg_._2354.
- ATP + H+ + ribose-5-phosphate ⇌ ADP + Ribose 1,5-bisphosphate in the cytosol. ATP:D-ribose-5-phosphate 1-phosphotransferase (EC 2.7.1.18), encoded by 47715_._129_._peg_._932.
- 24 UDP-glucose + Isopentadecanoyllipoteichoic acid (n=24), linked, unsubstituted ⇌ 24 UDP + Isopentadecanoyllipoteichoic acid (n=24), linked, glucose substituted in the cytosol. isopentadecanoyl-lipoteichoic acid synthesis (n=24), linked, glucose substituted (EC 2.4.1.52), encoded by 47715_._129_._peg_._1323 or 47715_._129_._peg_._1324 or 47715_._129_._peg_._141 or 47715_._129_._peg_._142 or 47715_._129_._peg_._2028 or 47715_._129_._peg_._2029.
- CMP-N-acetylneuraminate + GT1a ⇌ CMP + H+ + GQ1 in the cytosol. rxn03463 (EC 2.4.99.8), encoded by 47715_._129_._peg_._1418.
- Neu5Ac + GT1b ⇌ H2O + GQ1 in the cytosol. Acylneuraminyl hydrolase (EC 3.2.1.18), encoded by 47715_._129_._peg_._477.
- H2O + LACT ⇌ D-Glucose + Galactose in the cytosol. Lactose galactohydrolase (EC 3.2.1.108, 3.2.1.23), encoded by 47715_._129_._peg_._135 or 47715_._129_._peg_._135.
- H2O + Maltopentaose ⇌ D-Glucose + Maltotetraose in the cytosol. Maltodextrin glucosidase (maltopentaose), encoded by 47715_._129_._peg_._235 or 47715_._129_._peg_._236 or 47715_._129_._peg_._2428.
- 2 H+ + 2 Glucose-1-phosphate ⇌ D-Glucose + D-glucose-1,6-biphosphate in the cytosol. D-Glucose-1-phosphate:D-glucose-1-phosphate 6-phosphotransferase (EC 2.7.1.41), encoded by 47715_._129_._peg_._2444 or 47715_._129_._peg_._2737.
- H2O + Maltohexaose ⇌ D-Glucose + Maltopentaose in the cytosol. Maltodextrin glucosidase (maltohexaose), encoded by 47715_._129_._peg_._235 or 47715_._129_._peg_._236 or 47715_._129_._peg_._2428.
- H2O + Maltotetraose ⇌ D-Glucose + Amylotriose in the cytosol. Maltodextrin glucosidase (maltotetraose), encoded by 47715_._129_._peg_._235 or 47715_._129_._peg_._236 or 47715_._129_._peg_._2428.
- D-Glucose ⇌ D-Fructose in the cytosol. D-glucose aldose-ketose-isomerase (EC 5.3.1.5), encoded by 47715_._129_._peg_._900.
- H2O + Maltoheptaose ⇌ D-Glucose + Maltohexaose in the cytosol. Maltodextrin glucosidase (maltoheptaose), encoded by 47715_._129_._peg_._235 or 47715_._129_._peg_._236 or 47715_._129_._peg_._2428.
- H2O + alpha-Methyl-D-glucoside ⇌ D-Glucose + Methanol in the cytosol. beta-glucosidase (methyl-alpha-D-glucoside) (EC 3.2.1.21), encoded by 47715_._129_._peg_._477.
- H2O + beta-Methylglucoside ⇌ D-Glucose + Methanol in the cytosol. beta-glucosidase (EC 3.2.1.21), encoded by 47715_._129_._peg_._477.
- H2O + GA1 ⇌ Galactose + GA2 in the cytosol. Gal-beta1->3GalNAc-beta1->4Gal-beta1->4Glc-beta1->1'Cer galactohydrolase (EC 3.2.1.23), encoded by 47715_._129_._peg_._135.
- H2O + GM2 ⇌ Neu5Ac + GA2 in the cytosol. rxn06752 (EC 3.2.1.18), encoded by 47715_._129_._peg_._477.
- Neu5Ac + LacCer ⇌ H2O + GM3 in the cytosol. rxn06394 (EC 3.2.1.18), encoded by 47715_._129_._peg_._477.
- H2O + GT1b ⇌ Neu5Ac + GD1b in the cytosol. rxn03467 (EC 3.2.1.18), encoded by 47715_._129_._peg_._477.
- Neu5Ac + GM1 ⇌ H2O + GD1a in the cytosol. rxn06760 (EC 3.2.1.18), encoded by 47715_._129_._peg_._477.
- CMP-N-acetylneuraminate + GD1a ⇌ CMP + H+ + GT1b in the cytosol. rxn03185 (EC 2.4.99.8), encoded by 47715_._129_._peg_._1418.